NAD Metabolism in Hydrogenovibrio halophilus DSM 12350
Subsystem of EMBL GEMs Hydrogenovibrio halophilus DSM 12350, a genome-scale metabolic model of Hydrogenovibrio halophilus DSM 12350. It holds 4 reactions and 2 genes.
The model file names no subsystems; reactions are grouped by the subsystem or pathway that their identifiers have in BiGG, VMH, KEGG or MetaCyc, so a group may be only a fragment of its pathway.

- ATP + Deamino-NAD+ + L-Glutamine + H2O -> AMP + L-Glutamate + H+ + NAD+ + Diphosphate in the cytosol. Nicotinate-mononucleotide adenylyltransferase (EC 6.3.5.1), encoded by WP_024850860.1.
- H2O + NMN -> Phosphate + N Ribosylnicotinamide C11H15N2O5 in the cytosol. Nicotinamide ribonucleotide phosphohydrolase (EC 3.1.3.5), encoded by WP_024850858.1.
- ATP + Nicotinate D-ribonucleoside -> ADP + H+ + Nicotinate D-ribonucleotide in the cytosol. Nicotinate D-ribonucleotide synthase (ATP) (EC 2.7.1.173), encoded by WP_024850858.1.
- H2O + Nicotinate D-ribonucleotide -> Phosphate + Nicotinate D-ribonucleoside in the cytosol. 5'-nucleotidase (EC 3.1.3.5), no gene assigned.